Tyrosine metabolism in Haemophilus influenzae RdAW
Subsystem of AGORA2 Haemophilus influenzae RdAW, a genome-scale metabolic model of Haemophilus influenzae RdAW, version 2.01. It holds 4 reactions and 7 genes.
Reactions are grouped by the subsystem they have in other AGORA2 strains.

1. Arogenate dehydrogenase (NAD+), EC 1.3.1.43
   L-Arogenate + NAD+ ⇌ CO2 + NADH + L-tyrosine  (cytoplasm)
   Genes: 656912.3.1630_10_23.peg
   MetaNetX MNXR7251

2. Tyrosine Transaminase, EC 2.6.1.1, 2.6.1.5, 2.6.1.57, 2.6.1.9
   2-Oxoglutarate + L-tyrosine ⇌ 3-(4-hydroxyphenyl)pyruvate + L-glutamate  (cytoplasm)
   Genes: 656912.3.1346_17.peg or 656912.3.389_21.peg or 656912.3.390_21.peg or 656912.3.593_21.peg or 656912.3.663_20.peg
   KEGG R00734; MetaNetX MNXR105000

3. prephenate dehydrogenase, EC 1.3.1.12
   NAD+ + Prephenate → 3-(4-hydroxyphenyl)pyruvate + CO2 + NADH  (cytoplasm)
   Genes: 656912.3.1630_10_23.peg
   MetaNetX MNXR4402

4. PrephenateNADP+ oxidoreductase(decarboxylating), EC 1.3.1.13
   NADP+ + Prephenate → 3-(4-hydroxyphenyl)pyruvate + CO2 + NADPH  (cytoplasm)
   Genes: HICG_RS00730
   MetaNetX MNXR4403

Genes: 656912.3.1630_10_23.peg, HICG_RS00730, 656912.3.1346_17.peg, 656912.3.389_21.peg, 656912.3.390_21.peg, 656912.3.593_21.peg, 656912.3.663_20.peg